Fatty acid biosynthesis in Amycolatopsis mediterranei S699
Subsystem of Path2Models BMID000000140876, a genome-scale metabolic model of Amycolatopsis mediterranei S699. It holds 37 reactions and 41 genes.
The model assigns no subsystems; reactions are grouped by the KEGG pathway of their KEGG reaction, so a group may be only a fragment of its pathway. Arrows are two-way because the pipeline did not curate directions.

- Oleoyl-[acyl-carrier protein] + 2 H2O + an oxidized electron acceptor <-> Octadecanoyl-[acyl-carrier protein] + AH2 + dioxygen in the intracellular. Acyl-[acyl-carrier-protein],hydrogen-donor:oxygen oxidoreductase (EC 1.14.19.2), encoded by RAM_RS20695 [RAM_20980] or RAM_RS14220 [RAM_14345] or RAM_RS22665 [RAM_22995] or RAM_28475 or RAM_28480 or RAM_RS41445 [RAM_42280].
- H(+) + NADH(2-) + (2E)-Octadecenoyl-[acp] <-> Octadecanoyl-[acyl-carrier protein] + NAD(+) in the intracellular. R07765 (EC 1.3.1.93), encoded by fabI [RAM_25150].
- H(+) + NADH(2-) + trans-Hexadec-2-enoyl-[acp] <-> NAD(+) + palmitoyl-[acyl-carrier protein] in the intracellular. Hexadecanoyl-[acyl-carrier protein]:malonyl-CoA C-acyltransferase(decarboxylating, oxoacyl- and enoyl-reducing) (EC 1.3.1.9, 2.3.1.86), encoded by fabI [RAM_25150].
- CO(2) + 3-Oxostearoyl-[acp] + holo-[acyl-carrier protein] <-> carboxyacetyl-[acyl-carrier protein] + palmitoyl-[acyl-carrier protein] in the intracellular. R07762 (EC 2.3.1.179, 2.3.1.199, 2.3.1.41), encoded by RAM_RS10585 [RAM_10670] or RAM_RS17600 [RAM_17790] or RAM_RS20325 [RAM_20610].
- 2 H2O + an oxidized electron acceptor + Hexadecenoyl-[acyl-carrier protein] <-> AH2 + dioxygen + palmitoyl-[acyl-carrier protein] in the intracellular. R08161 (EC 1.14.19.2), encoded by RAM_RS20695 [RAM_20980].
- H(+) + trans-Hexadec-2-enoyl-[acp] + NADPH <-> NADP(+) + palmitoyl-[acyl-carrier protein] in the intracellular. Hexadecanoyl-[acyl-carrier protein:malonyl-CoA C-acyltransferase(decarboxylating, oxoacyl- and enoyl-reducing and thioester-hydrolysing) (EC 1.3.1.10, 2.3.1.85), encoded by fabI [RAM_25150].
- H(+) + 3-Oxostearoyl-[acp] + NADPH <-> 3-Hydroxyoctadecanoyl-[acp] + NADP(+) in the intracellular. R07763 (EC 1.1.1.100), encoded by RAM_RS01060 [RAM_01070] or RAM_RS06710 [RAM_06745] or RAM_RS11900 [RAM_12000] or RAM_RS12225 [RAM_12330] or RAM_RS15145 [RAM_15285] or fabG [RAM_15980] or RAM_RS17015 [RAM_17210] or fabG [RAM_20600] or fabG [RAM_25155] or RAM_RS26810 [RAM_27200] or RAM_RS27255 [RAM_27660] or RAM_RS27275 [RAM_27680] or RAM_RS28645 [RAM_29125] or RAM_RS37590 [RAM_38350] or RAM_RS41425 [RAM_42255] or RAM_RS46485 [RAM_47355].
- H(+) + 3-oxopalmitoyl-[acyl-carrier protein] + NADPH <-> (3R)-3-Hydroxypalmitoyl-[acyl-carrier protein] + NADP(+) in the intracellular. (3R)-3-Hydroxypalmitoyl-[acyl-carrier-protein]:NADP+ oxidoreductase (EC 1.1.1.100, 2.3.1.85, 2.3.1.86), encoded by RAM_RS01060 [RAM_01070] or RAM_RS06710 [RAM_06745] or RAM_RS11900 [RAM_12000] or RAM_RS12225 [RAM_12330] or RAM_RS15145 [RAM_15285] or fabG [RAM_15980] or RAM_RS17015 [RAM_17210] or fabG [RAM_20600] or fabG [RAM_25155] or RAM_RS26810 [RAM_27200] or RAM_RS27255 [RAM_27660] or RAM_RS27275 [RAM_27680] or RAM_RS28645 [RAM_29125] or RAM_RS37590 [RAM_38350] or RAM_RS41425 [RAM_42255] or RAM_RS46485 [RAM_47355].
- H(+) + 3-Oxotetradecanoyl-[acp] + NADPH <-> (3R)-3-Hydroxytetradecanoyl-[acyl-carrier protein] + NADP(+) in the intracellular. (3R)-3-Hydroxytetradecanoyl-[acyl-carrier-protein]:NADP+ oxidoreductase (EC 1.1.1.100, 2.3.1.85, 2.3.1.86), encoded by RAM_RS01060 [RAM_01070] or RAM_RS06710 [RAM_06745] or RAM_RS11900 [RAM_12000] or RAM_RS12225 [RAM_12330] or RAM_RS15145 [RAM_15285] or fabG [RAM_15980] or RAM_RS17015 [RAM_17210] or fabG [RAM_20600] or fabG [RAM_25155] or RAM_RS26810 [RAM_27200] or RAM_RS27255 [RAM_27660] or RAM_RS27275 [RAM_27680] or RAM_RS28645 [RAM_29125] or RAM_RS37590 [RAM_38350] or RAM_RS41425 [RAM_42255] or RAM_RS46485 [RAM_47355].
- H(+) + 3-Oxododecanoyl-[acp] + NADPH <-> (R)-3-Hydroxydodecanoyl-[acp] + NADP(+) in the intracellular. (3R)-3-Hydroxydodecanoyl-[acyl-carrier-protein]:NADP+ oxidoreductase (EC 1.1.1.100, 2.3.1.85, 2.3.1.86), encoded by RAM_RS01060 [RAM_01070] or RAM_RS06710 [RAM_06745] or RAM_RS11900 [RAM_12000] or RAM_RS12225 [RAM_12330] or RAM_RS15145 [RAM_15285] or fabG [RAM_15980] or RAM_RS17015 [RAM_17210] or fabG [RAM_20600] or fabG [RAM_25155] or RAM_RS26810 [RAM_27200] or RAM_RS27255 [RAM_27660] or RAM_RS27275 [RAM_27680] or RAM_RS28645 [RAM_29125] or RAM_RS37590 [RAM_38350] or RAM_RS41425 [RAM_42255] or RAM_RS46485 [RAM_47355].
- H(+) + 3-Oxodecanoyl-[acp] + NADPH <-> (3R)-3-Hydroxydecanoyl-[acyl-carrier protein] + NADP(+) in the intracellular. (3R)-3-Hydroxydecanoyl-[acyl-carrier-protein]:NADP+ oxidoreductase (EC 1.1.1.100, 2.3.1.85, 2.3.1.86), encoded by RAM_RS01060 [RAM_01070] or RAM_RS06710 [RAM_06745] or RAM_RS11900 [RAM_12000] or RAM_RS12225 [RAM_12330] or RAM_RS15145 [RAM_15285] or fabG [RAM_15980] or RAM_RS17015 [RAM_17210] or fabG [RAM_20600] or fabG [RAM_25155] or RAM_RS26810 [RAM_27200] or RAM_RS27255 [RAM_27660] or RAM_RS27275 [RAM_27680] or RAM_RS28645 [RAM_29125] or RAM_RS37590 [RAM_38350] or RAM_RS41425 [RAM_42255] or RAM_RS46485 [RAM_47355].
- H(+) + 3-Oxooctanoyl-[acp] + NADPH <-> (3R)-3-Hydroxyoctanoyl-[acyl-carrier protein] + NADP(+) in the intracellular. (3R)-3-Hydroxyoctanoyl-[acyl-carrier-protein]:NADP+ oxidoreductase (EC 1.1.1.100, 2.3.1.85, 2.3.1.86), encoded by RAM_RS01060 [RAM_01070] or RAM_RS06710 [RAM_06745] or RAM_RS11900 [RAM_12000] or RAM_RS12225 [RAM_12330] or RAM_RS15145 [RAM_15285] or fabG [RAM_15980] or RAM_RS17015 [RAM_17210] or fabG [RAM_20600] or fabG [RAM_25155] or RAM_RS26810 [RAM_27200] or RAM_RS27255 [RAM_27660] or RAM_RS27275 [RAM_27680] or RAM_RS28645 [RAM_29125] or RAM_RS37590 [RAM_38350] or RAM_RS41425 [RAM_42255] or RAM_RS46485 [RAM_47355].
- H(+) + 3-Oxohexanoyl-[acp] + NADPH <-> (R)-3-Hydroxyhexanoyl-[acp] + NADP(+) in the intracellular. (3R)-3-Hydroxyhexanoyl-[acyl-carrier-protein]:NADP+ oxidoreductase (EC 1.1.1.100, 2.3.1.85, 2.3.1.86), encoded by RAM_RS01060 [RAM_01070] or RAM_RS06710 [RAM_06745] or RAM_RS11900 [RAM_12000] or RAM_RS12225 [RAM_12330] or RAM_RS15145 [RAM_15285] or fabG [RAM_15980] or RAM_RS17015 [RAM_17210] or fabG [RAM_20600] or fabG [RAM_25155] or RAM_RS26810 [RAM_27200] or RAM_RS27255 [RAM_27660] or RAM_RS27275 [RAM_27680] or RAM_RS28645 [RAM_29125] or RAM_RS37590 [RAM_38350] or RAM_RS41425 [RAM_42255] or RAM_RS46485 [RAM_47355].
- H(+) + acetoacetyl-[acyl-carrier protein] + NADPH <-> NADP(+) + (3R)-3-Hydroxybutanoyl-[acyl-carrier protein] in the intracellular. (3R)-3-Hydroxybutanoyl-[acyl-carrier protein]:NADP+ oxidoreductase (EC 1.1.1.100, 2.3.1.85, 2.3.1.86), encoded by RAM_RS01060 [RAM_01070] or RAM_RS06710 [RAM_06745] or RAM_RS11900 [RAM_12000] or RAM_RS12225 [RAM_12330] or RAM_RS15145 [RAM_15285] or fabG [RAM_15980] or RAM_RS17015 [RAM_17210] or fabG [RAM_20600] or fabG [RAM_25155] or RAM_RS26810 [RAM_27200] or RAM_RS27255 [RAM_27660] or RAM_RS27275 [RAM_27680] or RAM_RS28645 [RAM_29125] or RAM_RS37590 [RAM_38350] or RAM_RS41425 [RAM_42255] or RAM_RS46485 [RAM_47355].
- H(+) + trans-Tetradec-2-enoyl-[acp] + NADPH <-> NADP(+) + myristoyl-[acyl-carrier protein] in the intracellular. Tetradecanoyl-[acyl-carrier protein]:malonyl-CoA C-acyltransferase(decarboxylating, oxoacyl- and enoyl-reducing and thioester-hydrolysing) (EC 1.3.1.10, 2.3.1.85), encoded by fabI [RAM_25150].
- CO(2) + 3-oxopalmitoyl-[acyl-carrier protein] + holo-[acyl-carrier protein] <-> carboxyacetyl-[acyl-carrier protein] + myristoyl-[acyl-carrier protein] in the intracellular. Tetradecanoyl-[acyl-carrier protein]:malonyl-[acyl-carrier-protein] C-acyltransferase (decarboxylating) (EC 2.3.1.179, 2.3.1.180, 2.3.1.41, 2.3.1.85, 2.3.1.86), encoded by RAM_RS10585 [RAM_10670] or RAM_RS17600 [RAM_17790] or RAM_RS20325 [RAM_20610].
- acetyl-[acyl-carrier protein] + carboxyacetyl-[acyl-carrier protein] <-> acetoacetyl-[acyl-carrier protein] + CO(2) + holo-[acyl-carrier protein] in the intracellular. Acyl-[acyl-carrier-protein]:malonyl-[acyl-carrier-protein] C-acyltransferase (decarboxylating) (EC 2.3.1.179, 2.3.1.180, 2.3.1.41, 2.3.1.85, 2.3.1.86), encoded by RAM_RS01340 [RAM_01345] or RAM_RS10595 [RAM_10680] or RAM_RS14630 [RAM_14755] or RAM_RS18265 [RAM_18465] or RAM_RS20150 [RAM_20435] or RAM_RS20215 [RAM_20500] or RAM_RS20440 [RAM_20725] or RAM_RS10585 [RAM_10670] or RAM_RS17600 [RAM_17790] or RAM_RS20325 [RAM_20610].
- CoA + acetyl-[acyl-carrier protein] <-> acetyl-CoA(4-) + holo-[acyl-carrier protein] in the intracellular. acetyl-CoA:[acyl-carrier-protein] S-acetyltransferase (EC 2.3.1.179, 2.3.1.180, 2.3.1.38, 2.3.1.41, 2.3.1.85, 2.3.1.86), encoded by RAM_RS01340 [RAM_01345] or RAM_RS10595 [RAM_10680] or RAM_RS14630 [RAM_14755] or RAM_RS18265 [RAM_18465] or RAM_RS20150 [RAM_20435] or RAM_RS20215 [RAM_20500] or RAM_RS20440 [RAM_20725].
- CO(2) + 3-Oxotetradecanoyl-[acp] + holo-[acyl-carrier protein] <-> carboxyacetyl-[acyl-carrier protein] + a dodecanoyl-[acp] in the intracellular. dodecanoyl-[acyl-carrier-protein]:malonyl-[acyl-carrier-protein] C-acyltransferase (decarboxylating) (EC 2.3.1.179, 2.3.1.180, 2.3.1.41, 2.3.1.85, 2.3.1.86), encoded by RAM_RS10585 [RAM_10670] or RAM_RS17600 [RAM_17790] or RAM_RS20325 [RAM_20610].
- H(+) + NADH(2-) + trans-Dodec-2-enoyl-[acp] <-> a dodecanoyl-[acp] + NAD(+) in the intracellular. Dodecanoyl-[acyl-carrier protein]:malonyl-CoA C-acyltransferase(decarboxylating, oxoacyl- and enoyl-reducing) (EC 1.3.1.9, 2.3.1.86), encoded by fabI [RAM_25150].
- H(+) + trans-Dodec-2-enoyl-[acp] + NADPH <-> NADP(+) + a dodecanoyl-[acp] in the intracellular. Dodecanoyl-[acyl-carrier protein]: malonyl-CoA C-acyltransferase(decarboxylating, oxoacyl- and enoyl-reducing and thioester-hydrolysing) (EC 1.3.1.10, 2.3.1.85), encoded by fabI [RAM_25150].
- H(+) + trans-Dec-2-enoyl-[acp] + NADPH <-> decanoyl-[acyl-carrier protein] + NADP(+) in the intracellular. Decanoyl-[acyl-carrier protein]:malonyl-CoA C-acyltransferase(decarboxylating, oxoacyl- and enoyl-reducing and thioester-hydrolysing) (EC 1.3.1.10, 2.3.1.85), encoded by fabI [RAM_25150].
- CO(2) + 3-Oxododecanoyl-[acp] + holo-[acyl-carrier protein] <-> decanoyl-[acyl-carrier protein] + carboxyacetyl-[acyl-carrier protein] in the intracellular. Decanoyl-[acyl-carrier protein]:malonyl-[acyl-carrier-protein] C-acyltransferase (decarboxylating) (EC 2.3.1.179, 2.3.1.180, 2.3.1.41, 2.3.1.85, 2.3.1.86), encoded by RAM_RS10585 [RAM_10670] or RAM_RS17600 [RAM_17790] or RAM_RS20325 [RAM_20610].
- H(+) + NADH(2-) + trans-Dec-2-enoyl-[acp] <-> decanoyl-[acyl-carrier protein] + NAD(+) in the intracellular. Decanoyl-[acyl-carrier protein]:malonyl-CoA C-acyltransferase(decarboxylating, oxoacyl- and enoyl-reducing) (EC 1.3.1.9, 2.3.1.86), encoded by fabI [RAM_25150].
- H(+) + NADH(2-) + trans-Tetradec-2-enoyl-[acp] <-> myristoyl-[acyl-carrier protein] + NAD(+) in the intracellular. Tetradecanoyl-[acyl-carrier protein]:malonyl-CoA C-acyltransferase(decarboxylating, oxoacyl- and enoyl-reducing) (EC 1.3.1.9, 2.3.1.86), encoded by fabI [RAM_25150].
- H(+) + NADH(2-) + trans-Oct-2-enoyl-[acp] <-> NAD(+) + octanoyl-[acyl-carrier protein] in the intracellular. Octanoyl-[acyl-carrier protein]:malonyl-CoA C-acyltransferase(decarboxylating, oxoacyl- and enoyl-reducing) (EC 1.3.1.9, 2.3.1.86), encoded by fabI [RAM_25150].
- H(+) + NADH(2-) + trans-Hex-2-enoyl-[acp] <-> Hexanoyl-[acp] + NAD(+) in the intracellular. Hexanoyl-[acyl-carrier protein]:malonyl-CoA C-acyltransferase(decarboxylating, oxoacyl- and enoyl-reducing) (EC 1.3.1.9, 2.3.1.86), encoded by fabI [RAM_25150].
- CO(2) + 3-Oxooctanoyl-[acp] + holo-[acyl-carrier protein] <-> carboxyacetyl-[acyl-carrier protein] + Hexanoyl-[acp] in the intracellular. hexanoyl-[acyl-carrier protein]:malonyl-[acyl-carrier-protein] C-acyltransferase (decarboxylating) (EC 2.3.1.179, 2.3.1.180, 2.3.1.41, 2.3.1.85, 2.3.1.86), encoded by RAM_RS10585 [RAM_10670] or RAM_RS17600 [RAM_17790] or RAM_RS20325 [RAM_20610].
- H(+) + trans-Hex-2-enoyl-[acp] + NADPH <-> Hexanoyl-[acp] + NADP(+) in the intracellular. Hexanoyl-[acyl-carrier protein]:oxoacyl- and enoyl-reducing and thioester-hydrolysing) (EC 1.3.1.10, 2.3.1.85), encoded by fabI [RAM_25150].
- H(+) + trans-Oct-2-enoyl-[acp] + NADPH <-> NADP(+) + octanoyl-[acyl-carrier protein] in the intracellular. Octanoyl-[acyl-carrier protein]:malonyl-CoA C-acyltransferase(decarboxylating, oxoacyl- and enoyl-reducing and thioester-hydrolysing) (EC 1.3.1.10, 2.3.1.85), encoded by fabI [RAM_25150].
- H(+) + But-2-enoyl-[acyl-carrier protein] + NADPH <-> Butyryl-[acp] + NADP(+) in the intracellular. Butyryl-[acyl-carrier protein]:malonyl-CoA C-acyltransferase(decarboxylating, oxoacyl- and enoyl-reducing and thioester-hydrolysing) (EC 1.3.1.10), encoded by fabI [RAM_25150].
- CO(2) + 3-Oxohexanoyl-[acp] + holo-[acyl-carrier protein] <-> carboxyacetyl-[acyl-carrier protein] + Butyryl-[acp] in the intracellular. butyryl-[acyl-carrier protein]:malonyl-[acyl-carrier-protein] C-acyltransferase (decarboxylating) (EC 2.3.1.179, 2.3.1.180, 2.3.1.41, 2.3.1.85, 2.3.1.86), encoded by RAM_RS10585 [RAM_10670] or RAM_RS17600 [RAM_17790] or RAM_RS20325 [RAM_20610].
- H(+) + NADH(2-) + But-2-enoyl-[acyl-carrier protein] <-> Butyryl-[acp] + NAD(+) in the intracellular. Butyryl-[acyl-carrier protein]:malonyl-CoA C-acyltransferase(decarboxylating, oxoacyl- and enoyl-reducing) (EC 1.3.1.9, 2.3.1.86), encoded by fabI [RAM_25150].
- CO(2) + 3-Oxodecanoyl-[acp] + holo-[acyl-carrier protein] <-> carboxyacetyl-[acyl-carrier protein] + octanoyl-[acyl-carrier protein] in the intracellular. Octanoyl-[acyl-carrier protein]:malonyl-[acyl-carrier-protein] C-acyltransferase (decarboxylating) (EC 2.3.1.179, 2.3.1.180, 2.3.1.41, 2.3.1.85, 2.3.1.86), encoded by RAM_RS10585 [RAM_10670] or RAM_RS17600 [RAM_17790] or RAM_RS20325 [RAM_20610].
- CoA + carboxyacetyl-[acyl-carrier protein] <-> malonyl-CoA(5-) + holo-[acyl-carrier protein] in the intracellular. Malonyl-CoA:[acyl-carrier-protein] S-malonyltransferase (EC 2.3.1.0, 2.3.1.39, 2.3.1.85, 2.3.1.86), encoded by RAM_RS10600 [RAM_10685].
- H(+) + malonyl-CoA(5-) + ADP + phosphate <-> acetyl-CoA(4-) + ATP + bicarbonate in the intracellular. Acetyl-CoA:carbon-dioxide ligase (ADP-forming) (EC 6.4.1.2), encoded by RAM_RS03795 [RAM_03800] or RAM_RS04735 [RAM_04760] or RAM_RS39895 [RAM_40715].
- diphosphate(3-) + AMP + palmitoyl-CoA <-> palmitate + CoA + ATP in the intracellular. Palmitate:CoA ligase (AMP-forming) (EC 6.2.1.12, 6.2.1.3), encoded by RAM_RS02430 [RAM_02445] or RAM_RS05045 [RAM_05070] or RAM_RS12330 [RAM_12435] or RAM_RS51045 [RAM_15930] or RAM_RS32540 [RAM_33180] or RAM_RS38670 [RAM_39470].

Genes: RAM_RS20695, RAM_RS14220, RAM_RS22665, RAM_28475, RAM_28480, RAM_RS41445, fabI, RAM_RS10585, RAM_RS17600, RAM_RS20325, RAM_RS01060, RAM_RS06710, RAM_RS11900, RAM_RS12225, RAM_RS15145, fabG, RAM_RS17015, RAM_RS26810, RAM_RS27255, RAM_RS27275, RAM_RS28645, RAM_RS37590, RAM_RS41425, RAM_RS46485, RAM_RS01340, RAM_RS10595, RAM_RS14630, RAM_RS18265, RAM_RS20150, RAM_RS20215, RAM_RS20440, RAM_RS10600, RAM_RS02430, RAM_RS05045, RAM_RS12330, RAM_RS51045, RAM_RS32540, RAM_RS38670, RAM_RS03795, RAM_RS04735, RAM_RS39895